Cardiolipin Biosynthesis CL(i-12:0/i-12:0/i-15:0/16:0) (SMP0431502)

Organism: Mus musculus
Category: Metabolite Pathway / Metabolic

Description:
Cardiolipin (CL) is an important component of the inner mitochondrial membrane where it constitutes about 20% of the total lipid composition. It is essential for the optimal function of numerous enzymes that are involved in mitochondrial energy metabolism (Wikipedia). Cardiolipin biosynthesis occurs mainly in the mitochondria, but there also exists an alternative synthesis route for CDP-diacylglycerol that takes place in the endoplasmic reticulum. This second route may supplement this pathway. All membrane-localized enzymes are coloured dark green in the image. First, dihydroxyacetone phosphate (or glycerone phosphate) from glycolysis is used by the cytosolic enzyme glycerol-3-phosphate dehydrogenase [NAD(+)] to synthesize sn-glycerol 3-phosphate. Second, the mitochondrial outer membrane enzyme glycerol-3-phosphate acyltransferase esterifies an acyl-group to the sn-1 position of sn-glycerol 3-phosphate to form 1-acyl-sn-glycerol 3-phosphate (lysophosphatidic acid or LPA). Third, the enzyme 1-acyl-sn-glycerol-3-phosphate acyltransferase converts LPA into phosphatidic acid (PA or 1,2-diacyl-sn-glycerol 3-phosphate) by esterifying an acyl-group to the sn-2 position of the glycerol backbone. PA is then transferred to the inner mitochondrial membrane to continue cardiolipin synthesis. Fourth, magnesium-dependent phosphatidate cytidylyltransferase catalyzes the conversion of PA into CDP-diacylglycerol. Fifth, CDP-diacylglycerol--glycerol-3-phosphate 3-phosphatidyltransferase synthesizes phosphatidylglycerophosphate (PGP). Sixth, phosphatidylglycerophosphatase and protein-tyrosine phosphatase dephosphorylates PGP to form phosphatidylglycerol (PG). Last, cardiolipin synthase catalyzes the synthesis of cardiolipin by transferring a phosphatidyl group from a second CDP-diacylglycerol to PG. It requires a divalent metal cation cofactor.

Reactions among these elements:
1. Dihydroxyacetone phosphate + NADH => Glycerol 3-phosphate + NAD; catalysed by Glycerol-3-phosphate dehydrogenase [NAD(+)], cytoplasmic (Gpd1)
2. Isododecanoyl-CoA + Glycerol 3-phosphate => Coenzyme A + LysoPA(i-12:0/0:0); catalysed by Glycerol-3-phosphate acyltransferase
3. LysoPA(i-12:0/0:0) + Isododecanoyl-CoA => PA(i-12:0/i-12:0) + Coenzyme A; catalysed by 1-Acyl-sn-glycerol-3-phosphate acyltransferase epsilon
4. Cytidine triphosphate + PA(i-12:0/i-12:0) => Pyrophosphate + CDP-DG(i-12:0/i-12:0); catalysed by Phosphatidate cytidylyltransferase 2
5. CDP-DG(i-12:0/i-12:0) + Glycerol 3-phosphate => PGP(i-12:0/i-12:0) + Cytidine monophosphate; catalysed by CDP-diacylglycerol--glycerol-3-phosphate 3-phosphatidyltransferase, mitochondrial

Proteins:
Glycerol-3-phosphate dehydrogenase [NAD(+)], cytoplasmic (Gpd1, P13707); Glycerol-3-phosphate dehydrogenase [NAD(+)], cytoplasmic (Gpd1, Q5DTS5); 1-Acyl-sn-glycerol-3-phosphate acyltransferase epsilon (Agpat5, Q9D1E8); 1-acyl-sn-glycerol-3-phosphate acyltransferase epsilon (Agpat5, Q8CGN6); Phosphatidate cytidylyltransferase 2 (Cds2, Q99L43); Phosphatidate cytidylyltransferase 2 (Cds2, Q6NSU1); CDP-diacylglycerol--glycerol-3-phosphate 3-phosphatidyltransferase, mitochondrial (Pgs1, Q8BHF7); CDP-diacylglycerol--glycerol-3-phosphate 3-phosphatidyltransferase, mitochondrial (Pgs1, Q8R4R7); Phosphatidylglycerophosphatase and protein-tyrosine phosphatase 1 (Ptpmt1, Q66GT5); Phosphatidylglycerophosphatase and protein-tyrosine phosphatase 1 (Ptpmt1, Q9D622); Glycerol-3-phosphate acyltransferase; Cardiolipin synthase

Genes in the diagram:
Gpam, Crls1

Metabolites:
CDP-DG(i-12:0/i-12:0); Coenzyme A; Cytidine monophosphate; Cytidine triphosphate; Dihydroxyacetone phosphate; Glycerol 3-phosphate; Hydrogen Ion; Isododecanoyl-CoA; LysoPA(i-12:0/0:0); NAD; NADH; PA(i-12:0/i-12:0); PG(16:0/16:0); PGP(i-12:0/i-12:0); Phosphate; Pyrophosphate; Water

References:
PMID 3027100, PMID 3755721, PMID 3015943, PMID 1721057, PMID 16682971, PMID 16141072